etl2_transposed_filled_constrained (YahyaFarooqi/AntiGEM): Transport
Organism: Bacillus subtilis subsp. subtilis str. 168
11 reactions and 18 genes.
The model file names no subsystems; reactions are grouped by the subsystem or pathway that their identifiers have in BiGG, VMH, KEGG or MetaCyc, so a group may be only a fragment of its pathway.

reaction | equation | compartment | EC | gene rule | PMID
3  AMP transport inout via proton symport | 3 AMP [extracellular space] + H+ [extracellular space] ⇌ 3 AMP [cytosol] + H+ [cytosol] | several | - | - | -
L phenylalanine reversible transport via proton symport | H+ [extracellular space] + L-Phenylalanine [extracellular space] ⇌ H+ [cytosol] + L-Phenylalanine [cytosol] | several | - | - | -
Calcium transport inout via proton antiporter | Calcium [cytosol] + H+ [extracellular space] ⇌ Calcium [extracellular space] + H+ [cytosol] | several | - | chaA | -
Ferric iron uptake, plasma membrane | Iron (Fe3+) [extracellular space] → Iron (Fe3+) [cytosol] | several | - | efeU and efeM and efeB | -
Na+/glutamate symport | L-Glutamate [extracellular space] + Sodium [extracellular space] → L-Glutamate [cytosol] + Sodium [cytosol] | several | - | tcyP or gltT | -
L glutamate transport via proton symport  reversible | L-Glutamate [extracellular space] + H+ [extracellular space] → L-Glutamate [cytosol] + H+ [cytosol] | several | - | gltT or gltP | -
Potassium transport via uniport (facilitated diffusion) | Potassium [extracellular space] ⇌ Potassium [cytosol] | several | - | kbfO | -
Magnesium transport in/out via permease (no H+) | Magnesium [cytosol] ⇌ Magnesium [extracellular space] | several | - | mgtE or yfjQ or yqxL | -
Sulfate transport in via proton symport | H+ [extracellular space] + Sulfate [extracellular space] → H+ [cytosol] + Sulfate [cytosol] | several | - | ybaR or cysP or yvdB | -
L tryptophan reversible transport via proton symport | H+ [extracellular space] + L-Tryptophan [extracellular space] → H+ [cytosol] + L-Tryptophan [cytosol] | several | - | trpP | -
D-glucose transport via PEP:Pyr PTS | D-Glucose [extracellular space] + Phosphoenolpyruvate [cytosol] → D-Glucose 6-phosphate [cytosol] + Pyruvate [cytosol] | several | - | ptsG and ptsH and ptsI | -